Arginine and proline metabolism in Escherichia coli str. K-12 substr. MG1655
Subsystem of Reed2003 - Genome-scale metabolic network of Escherichia coli (iJR904) (BioSystemsUM/MEWpy), a genome-scale metabolic model of Escherichia coli str. K-12 substr. MG1655. It holds 44 reactions and 37 genes.
The model file names no subsystems; reactions are grouped by the subsystem or pathway that their identifiers have in BiGG, VMH, KEGG or MetaCyc, so a group may be only a fragment of its pathway.

1. acetylornithine deacetylase, EC 3.5.1.14, 3.5.1.16
   N2-Acetyl-L-ornithine + H2O → Acetate + Ornithine  (cytosol)
   Genes: argE [b3957]

2. ornithine carbamoyltransferase, EC 2.1.3.3
   Carbamoyl phosphate + Ornithine ⇌ L-Citrulline + H+ + Phosphate  (cytosol)
   Genes: argI [b4254] or argF [b0273]

3. argininosuccinate synthase, EC 6.3.4.5
   L-Aspartate + ATP + L-Citrulline → AMP + N(omega)-(L-Arginino)succinate + H+ + Diphosphate  (cytosol)
   Genes: argG [b3172]

4. argininosuccinate lyase, EC 4.3.2.1
   N(omega)-(L-Arginino)succinate ⇌ L-Arginine + Fumarate  (cytosol)
   Genes: argH [b3960]

5. arginine decarboxylase, EC 4.1.1.19
   L-Arginine + H+ → Agmatine + CO2  (cytosol)
   Genes: speA [b2938] or adiA [b4117]

6. agmatinase, EC 3.5.3.11
   Agmatine + H2O → Putrescine + Urea  (cytosol)
   Genes: speB [b2937]

7. Putrescine Transaminase, EC 2.6.1.29, 2.6.1.82
   2-Oxoglutarate + Putrescine → 4-Aminobutanal + L-Glutamate  (cytosol)

8. Aminobutyraldehyde dehydrogenase, EC 1.2.1.-, 1.2.1.19, 1.2.1.3
   4-Aminobutanal + H2O + NAD+ → 4-Aminobutanoate + 2 H+ + NADH  (cytosol)

9. 4-aminobutyrate transaminase, EC 2.6.1.19
   4-Aminobutanoate + 2-Oxoglutarate → L-Glutamate + Succinic semialdehyde  (cytosol)
   Genes: gabT [b2662] or puuE [b1302]

10. N-acetylglutamate synthase, EC 2.3.1.1
   Acetyl-CoA + L-Glutamate → N-Acetyl-L-glutamate + CoA + H+  (cytosol)
   Genes: argA [b2818]

11. acetylglutamate kinase, EC 2.7.2.8
   N-Acetyl-L-glutamate + ATP → N-Acetyl-L-glutamyl 5-phosphate + ADP  (cytosol)
   Genes: argB [b3959]

12. N-acetyl-g-glutamyl-phosphate reductase, EC 1.2.1.38
   N-Acetyl-L-glutamate 5-semialdehyde + NADP+ + Phosphate ⇌ N-Acetyl-L-glutamyl 5-phosphate + H+ + NADPH  (cytosol)
   Genes: argC [b3958]

13. acetylornithine transaminase, EC 2.6.1.11
   N2-Acetyl-L-ornithine + 2-Oxoglutarate ⇌ N-Acetyl-L-glutamate 5-semialdehyde + L-Glutamate  (cytosol)
   Genes: argD [b3359]

14. N-acetylornithine deacetylase
   N-Acetyl-L-glutamate 5-semialdehyde + H2O → Acetate + L-Glutamate 5-semialdehyde  (cytosol)
   Genes: argE [b3957]

15. L-glutamate 5-semialdehyde dehydratase (spontaneous)
   L-Glutamate 5-semialdehyde → 1-Pyrroline-5-carboxylate + H2O + H+  (cytosol)

16. 1-pyrroline-5-carboxylate dehydrogenase, EC 1.2.1.88, 1.5.1.12
   1-Pyrroline-5-carboxylate + 2 H2O + NAD+ → L-Glutamate + H+ + NADH  (cytosol)
   Genes: putA [b1014]

17. glutamate 5-kinase, EC 2.7.2.11
   ATP + L-Glutamate → ADP + L-Glutamate 5-phosphate  (cytosol)
   Genes: proB [b0242]

18. glutamate-5-semialdehyde dehydrogenase, EC 1.2.1.41
   L-Glutamate 5-phosphate + H+ + NADPH → L-Glutamate 5-semialdehyde + NADP+ + Phosphate  (cytosol)
   Genes: proA [b0243]

19. 2-keto-4-methylthiobutyrate transamination, EC 2.6.1.5, 2.6.1.57
   2-keto-4-methylthiobutyrate + L-Glutamate → 2-Oxoglutarate + L-Methionine  (cytosol)

20. ornithine transaminase, EC 2.6.1.13
   2-Oxoglutarate + Ornithine → L-Glutamate 5-semialdehyde + L-Glutamate  (cytosol)
   Genes: patA [b3073]

21. Succinylornithine transaminase, EC 2.6.1.81
   2-Oxoglutarate + N2-Succinyl-L-ornithine → L-Glutamate + N2-Succinyl-L-glutamate 5-semialdehyde  (cytosol)
   Genes: astB [b1745]

22. Succinylglutamic semialdehyde dehydrogenase, EC 1.2.1.71
   H2O + NAD+ + N2-Succinyl-L-glutamate 5-semialdehyde → 2 H+ + NADH + N2-Succinyl-L-glutamate  (cytosol)
   Genes: astD [b1746]

23. Succinylglutamate desuccinylase, EC 3.5.1.96
   H2O + N2-Succinyl-L-glutamate → L-Glutamate + Succinate  (cytosol)
   Genes: astE [b1744]

24. pyrroline-5-carboxylate reductase, EC 1.5.1.2
   1-Pyrroline-5-carboxylate + 2 H+ + NADPH → NADP+ + L-Proline  (cytosol)
   Genes: proC [b0386]

25. Proline dehydrogenase, EC 1.5.-.-, 1.5.99.8
   FAD + L-Proline → 1-Pyrroline-5-carboxylate + FADH2 + H+  (cytosol)
   Genes: putA [b1014]

26. succinate-semialdehyde dehydrogenase (NAD), EC 1.2.1.16, 1.2.1.24
   H2O + NAD+ + Succinic semialdehyde → 2 H+ + NADH + Succinate  (cytosol)

27. succinate-semialdehyde dehydrogenase (NADP), EC 1.2.1.16, 1.2.1.79
   H2O + NADP+ + Succinic semialdehyde → 2 H+ + NADPH + Succinate  (cytosol)
   Genes: gabD [b2661]

28. spermidine synthase, EC 2.5.1.16
   S-Adenosylmethioninamine + Putrescine → 5-Methylthioadenosine + H+ + Spermidine  (cytosol)
   Genes: speE [b0121]

29. methylthioadenosine nucleosidase, EC 3.2.2.16, 3.2.2.9
   5-Methylthioadenosine + H2O → 5-Methylthio-D-ribose + Adenine  (cytosol)
   Genes: mtn [b0159]

30. 5-methylthioribose kinase, EC 2.7.1.100
   5-Methylthio-D-ribose + ATP → 5-Methylthio-5-deoxy-D-ribose 1-phosphate + ADP + H+  (cytosol)

31. 5-methylthioribose-1-phosphate isomerase, EC 5.3.1.23
   5-Methylthio-5-deoxy-D-ribose 1-phosphate ⇌ 5-Methylthio-5-deoxy-D-ribulose 1-phosphate  (cytosol)

32. 5-Methylthio-5-deoxy-D-ribulose 1-phosphate dehydratase, EC 4.2.1.109
   5-Methylthio-5-deoxy-D-ribulose 1-phosphate → 2,3-diketo-5-methylthio-1-phosphopentane + H2O  (cytosol)

33. 2,3-diketo-5-methylthio-1-phosphopentane degradation reaction
   2,3-diketo-5-methylthio-1-phosphopentane + H2O + O2 → 2-keto-4-methylthiobutyrate + Formate + 2 H+ + Phosphate  (cytosol)

34. 2,3-diketo-5-methylthio-1-phosphopentane degradation reaction
   2,3-diketo-5-methylthio-1-phosphopentane + 3 H2O → 2-keto-4-methylthiobutyrate + Formate + 6 H+ + Phosphate  (cytosol)

35. Glutathionylspermidine synthetase, EC 6.3.1.8, 6.3.1.9
   ATP + Reduced glutathione + Spermidine → ADP + Glutathionylspermidine + H+ + Phosphate  (cytosol)
   Genes: gss [b2988]

36. Glutathionylspermidine amidase, EC 3.5.1.-, 3.5.1.78
   Glutathionylspermidine + H2O → Reduced glutathione + Spermidine  (cytosol)
   Genes: gss [b2988]

37. Spermidine acetyltransferase, EC 2.3.1.57
   Acetyl-CoA + Spermidine → N1-Acetylspermidine + CoA + H+  (cytosol)
   Genes: speG [b1584]

38. Spermidine acetyltransferase (N8), EC 2.3.1.57, 2.6.1.29
   Acetyl-CoA + Spermidine → CoA + H+ + N8-Acetylspermidine  (cytosol)
   Genes: speG [b1584]

39. Arginine succinyltransferase, EC 2.3.1.109
   L-Arginine + Succinyl-CoA → CoA + H+ + N2-Succinyl-L-arginine  (cytosol)
   Genes: astA [b1747]

40. Succinylarginine dihydrolase, EC 3.5.3.23
   2 H2O + 2 H+ + N2-Succinyl-L-arginine → CO2 + 2 Ammonium + N2-Succinyl-L-ornithine  (cytosol)
   Genes: astC [b1748]

41. Ornithine Decarboxylase, EC 4.1.1.17
   H+ + Ornithine → CO2 + Putrescine  (cytosol)
   Genes: speC [b2965] or speF [b0693]

42. Adenosylmethionine decarboxylase
   S-Adenosyl-L-methionine + H+ ⇌ S-Adenosylmethioninamine + CO2  (cytosol)
   Genes: speD [b0120]

43. Carbamate kinase
   ATP + CO2 + Ammonium → ADP + Carbamoyl phosphate + 2 H+  (cytosol)
   Genes: ybcF [b0521] or yahI [b0323] or yqeA [b2874]

44. carbamoyl-phosphate synthase (glutamine-hydrolysing), EC 6.3.5.5
   2 ATP + L-Glutamine + H2O + Bicarbonate → 2 ADP + Carbamoyl phosphate + L-Glutamate + 2 H+ + Phosphate  (cytosol)
   Genes: carA [b0032] and carB [b0033]